One subsystem of Gut microbiome atlas model msp_0955, a genome-scale metabolic model of [Firmicutes] bacterium CAG:345 (metagenomic species pangenome msp_0955): 6 reactions.
The model file names no subsystems; reactions are grouped by the subsystem or pathway that their identifiers have in BiGG, VMH, KEGG or MetaCyc, so a group may be only a fragment of its pathway.

- NAD + CoA + Butanal → NADH + H+ + Butyryl-CoA in the cytosol. butyraldehyde:NAD+ oxidoreductase (CoA-acetylating) (EC 1.2.1.10, 1.2.1.57), no gene assigned.
- NADH + H+ + DTYL → NAD + ACTN in the cytosol. Acetoin:NAD+ oxidoreductase (EC 1.1.1.5, 1.1.1.4), no gene assigned.
- NADH + H+ + Butanal → NAD + n-Butanol in the cytosol. rxn02527 (EC 1.1.1.-), no gene assigned.
- NADPH + H+ + Butanal ⇌ NADP + n-Butanol in the cytosol. rxn02528 (EC 1.1.1.-), no gene assigned.
- H2O + Glutaconyl-1-CoA ⇌ 2-Hydroxyglutaryl-CoA in the cytosol. rxn02768 (EC 4.2.1.-), no gene assigned.
- Acetyl-CoA + 2-Hydroxyglutarate ⇌ Acetate + 2-Hydroxyglutaryl-CoA in the cytosol. (E)-Glutaconate CoA-transferase (EC 2.8.3.12), no gene assigned.

Subsystem: Butanoate metabolism